35703.153 (emmamglass/ProbioticsAndWomensHealth): alpha-Linolenic acid metabolism
Organism: Citrobacter amalonaticus
3 reactions and 3 genes.
The model file names no subsystems; reactions are grouped by the subsystem or pathway that their identifiers have in BiGG, VMH, KEGG or MetaCyc, so a group may be only a fragment of its pathway.
Identifiers like caf:AL524_03675 are KEGG genes, often of other species, which seem to stand in for this genome's matching genes.

- (+)-7-Isojasmonic acid CoA + Acetyl-CoA ⇌ 3-Oxo-OPC4-CoA + CoA in the cytosol. rxn07689 (EC 2.3.1.16), encoded by caf:AL524_03675 or cfar:CI104_13795 or caf:AL524_10330.
- OPC6-CoA + Acetyl-CoA ⇌ 3-Oxo-OPC8-CoA + CoA in the cytosol. rxn07681 (EC 2.3.1.16), encoded by caf:AL524_03675 or cfar:CI104_13795 or caf:AL524_10330.
- OPC4-CoA + Acetyl-CoA ⇌ 3-Oxo-OPC6-CoA + CoA in the cytosol. rxn07685 (EC 2.3.1.16), encoded by caf:AL524_03675 or cfar:CI104_13795 or caf:AL524_10330.

Genes: caf:AL524_03675, cfar:CI104_13795, caf:AL524_10330